Pathway: Fructose and mannose metabolism - Sphingomonas sp. CL5.1
KEGG pathway spcl00051
Organism: Sphingomonas sp. CL5.1 (Prokaryotes > Bacteria > Alphaproteobacteria > Sphingomonas)
Projected from a reference pathway through KEGG orthologs, so not all of it need apply to this organism.
Class: Metabolism > Carbohydrate metabolism

[GDP-Man biosynthesis, Fru-6P => GDP-Man (module M01000, complete in this genome)]
1) D-Fructose 6-phosphate <=> D-Mannose 6-phosphate. D-Mannose 6-phosphate <=> D-Fructose 6-phosphate (R00772, EC 5.3.1.8). Catalysed by mannose-6-phosphate isomerase: F9288_02000.
2) D-Mannose 6-phosphate <=> D-Mannose 1-phosphate (R01818, EC 5.4.2.8). Catalysed by phosphomannomutase: F9288_18165.
3) D-Mannose 1-phosphate => GDP-mannose. GTP + D-Mannose 1-phosphate <=> Diphosphate + GDP-mannose (R00885, EC 2.7.7.13). Catalysed by mannose-1-phosphate guanylyltransferase: F9288_16335.

[Further reactions]
* D-Fructose => D-Fructose 6-phosphate. ATP + D-Fructose <=> ADP + D-Fructose 6-phosphate (R00760, EC 2.7.1.4). Catalysed by fructokinase: F9288_09420.
* D-Fructose 1,6-bisphosphate => D-Fructose 6-phosphate. D-Fructose 1,6-bisphosphate + H2O <=> D-Fructose 6-phosphate + Orthophosphate (R00762, EC 3.1.3.11). Catalysed by fructose-1,6-bisphosphatase II / sedoheptulose-1,7-bisphosphatase: glpX (F9288_16290).
* D-Fructose 1,6-bisphosphate <=> D-Glyceraldehyde 3-phosphate. D-Fructose 1,6-bisphosphate <=> Glycerone phosphate + D-Glyceraldehyde 3-phosphate (R01068, EC 4.1.2.13). Catalysed by fructose-bisphosphate aldolase, class I: F9288_10565.
* D-Glyceraldehyde 3-phosphate <=> Glycerone phosphate (R01015, EC 5.3.1.1). Catalysed by triosephosphate isomerase (TIM): F9288_10440.
* D-Fructose 1-phosphate <=> Glycerone phosphate + D-Glyceraldehyde (R02568, EC 4.1.2.13). Catalysed by fructose-bisphosphate aldolase, class I: F9288_10565.
* D-Mannose => D-Mannose 6-phosphate. Protein N(pi)-phospho-L-histidine + D-Mannose <=> Protein histidine + D-Mannose 6-phosphate (R02630, EC 2.7.1.191). Catalysed by mannose PTS system EIIA component: F9288_16100.
* D-Allose 6-phosphate <=> D-Allulose 6-phosphate (R09030, EC 5.3.1.6). Catalysed by ribose 5-phosphate isomerase B: rpiB (F9288_05785).
* Mannitol <=> D-Fructose. Mannitol + NAD+ <=> D-Fructose + NADH + H+ (R00868, EC 1.1.1.67). Catalysed by mannitol 2-dehydrogenase: F9288_09425.

[Modules complete in this genome]
* GDP-Man biosynthesis, Fru-6P => GDP-Man (M01000)
